EMBL GEMs Bacillus amyloliquefaciens DSM 7: Fatty acid synthesis
Organism: Bacillus amyloliquefaciens DSM 7
3 reactions and 9 genes.
The model file names no subsystems; reactions are grouped by the subsystem or pathway that their identifiers have in BiGG, VMH, KEGG or MetaCyc, so a group may be only a fragment of its pathway.

1. Fatty acid biosynthesis (n-C20:0)
   3 H+ + Malonyl-[acyl-carrier protein] + 2 NADPH + Octadecanoyl-ACP (n-C18:0ACP) => Acyl carrier protein + CO2 + H2O + 2 NADP+ + Eicosanoyl-ACP (n-C20:0)  (cytosol)

2. B-ketoacyl synthetase (n-C18:1)
   Acetyl-CoA + 22 H+ + 8 Malonyl-CoA + 15 NADPH => 8 CO2 + 9 CoA + 7 H2O + 15 NADP+ + Octadecenoate (n-C18:1)  (cytosol)
   Genes: (fabZ [WP_003151242_1] and WP_013351496.1 and WP_013351724.1 and WP_013351817.1 and WP_013352231.1 and WP_013352232.1) or (WP_013351028.1 and WP_013351816.1 and WP_013351817.1 and WP_013351851.1 and WP_013352231.1 and WP_013352232.1)

3. B-ketoacyl synthetase (n-C16:1)
   Acetyl-CoA + 19 H+ + 7 Malonyl-CoA + 13 NADPH => 7 CO2 + 8 CoA + 6 H2O + Hexadecenoate (n-C16:1) + 13 NADP+  (cytosol)
   Genes: (fabZ [WP_003151242_1] and WP_013351496.1 and WP_013351724.1 and WP_013351817.1 and WP_013352231.1 and WP_013352232.1) or (WP_013351028.1 and WP_013351816.1 and WP_013351817.1 and WP_013351851.1 and WP_013352231.1 and WP_013352232.1)